SRR9219867.asm1 (Gibbons-Lab/2021_microbiome_course_data), a genome-scale metabolic model of an organism or community that the file does not name: subsystems with one or two reactions
The model file names no subsystems; reactions are grouped by the subsystem or pathway that their identifiers have in BiGG, VMH, KEGG or MetaCyc, so a group may be only a fragment of its pathway.

Alternate Carbon
1. 1,3-propanediol dehydrogenase
   H+ + L-Lactaldehyde + Nicotinamide adenine dinucleotide phosphate - reduced <-> 1,3-Propanediol + Nicotinamide adenine dinucleotide phosphate  (cytosol)
   Genes: k141_123_23

Pantothenate and CoA biosynthesis
1. 2-dehydropantoate formaldehyde-lyase (3-methyl-2-oxobutanoate-forming), EC 2.1.2.11, 4.1.2.12
   2-Dehydropantoate <-> 3-Methyl-2-oxobutanoate + Formaldehyde  (cytosol)
   Genes: k141_256_2
2. Pantoate---beta-alanine ligase, EC 6.3.2.1
   Beta-Alanine + ATP + (R)-Pantoate -> AMP + H+ + (R)-Pantothenate + Diphosphate  (cytosol)
   Genes: k141_256_3

Ubiquinone and other terpenoid-quinone biosynthesis
1. 2 succinyl 6 hydroxy 2 4 cyclohexadiene 1 carboxylate synthase, EC 2.2.1.9, 2.5.1.64, 4.1.1.71, 4.1.3.-, 4.2.99.20
   2-Oxoglutarate + H+ + Isochorismate <-> 2-Succinyl-6-hydroxy-2,4-cyclohexadiene-1-carboxylate + CO2 + Pyruvate  (cytosol)
   Genes: k141_91_80
2. R05611
   All-trans-Heptaprenyl diphosphate + Isopentenyl diphosphate -> All-trans-Octaprenyl diphosphate + Diphosphate  (cytosol)
   Genes: k141_63_36

Alanine, aspartate and glutamate metabolism
1. 3-Aminopropanoate 2-oxoglutarate aminotransferase
   2-Oxoglutarate + Beta-Alanine <-> L-Glutamate + Malonate semialdehyde  (cytosol)
   Genes: k141_247_53 or k141_79_5

Aromatic Compounds Degradation, B Ketoadipate pathway
1. 3-oxoadipate CoA-transferase, EC 2.8.3.6
   3-Oxoadipate + Succinyl-CoA -> 3-Oxoadipyl-CoA + Succinate  (cytosol)
   Genes: k141_91_31 and k141_91_32

Benzoate degradation
1. 3-oxoadipyl-CoA thiolase, EC 2.3.1.16, 2.3.1.174
   Coenzyme A + 3-Oxoadipyl-CoA -> Acetyl-CoA + Succinyl-CoA  (cytosol)
   Genes: k141_273_29 or k141_84_90

Urea cycle and metabolism of amino groups
1. 4-Aminobutyraldehyde:NAD+ oxidoreductase, EC 1.2.1.3
   4-Aminobutanal + H2O + Nicotinamide adenine dinucleotide phosphate <-> 4-Aminobutanoate + 2 H+ + Nicotinamide adenine dinucleotide phosphate - reduced  (cytosol)
   Genes: k141_215_13

Cofactor and Prosthetic Group Biosynthesis, Thiamine Metabolism
1. 4 hydroxy benzyl alcohol dehydrogenase
   4-Hydroxy-benzyl alcohol + Nicotinamide adenine dinucleotide <-> 4-Hydroxybenzaldehyde + H+ + Nicotinamide adenine dinucleotide - reduced  (cytosol)

PHB byosynthesis
1. Acetoacetyl CoA reductase, EC 1.1.1.36
   Acetoacetyl-CoA + H+ + Nicotinamide adenine dinucleotide phosphate - reduced <-> (R)-3-Hydroxybutyryl-CoA + Nicotinamide adenine dinucleotide phosphate  (cytosol)
   Genes: k141_204_4

Aminosugars metabolism
1. Phosphoacetylglucosamine mutase, EC 5.4.2.3
   N-Acetyl-D-glucosamine 6-phosphate <-> N-Acetyl-D-glucosamine 1-phosphate  (cytosol)
   Genes: k141_63_47

Amino acid metabolism: Valine, Leucine and Isoleucine biosynthesis
1. Acetolactate synthase (step 2)
   2-(alpha-Hydroxyethyl)thiamine diphosphate + Pyruvate -> (S)-2-Acetolactate + Thiamine diphosphate  (cytosol)
   Genes: k141_256_23 or k141_282_33 or k141_282_34

Alternate Carbon, Butanediol Metabolism
1. Acetoin dehydrogenase
   R Acetoin + Coenzyme A + Nicotinamide adenine dinucleotide -> Acetaldehyde + Acetyl-CoA + H+ + Nicotinamide adenine dinucleotide - reduced  (cytosol)
   Genes: k141_256_21 or k141_262_41

Vitamins & Cofactor Biosynthesis
1. MNXR85327, EC 3.5.1.90
   Adenosyl cobinamide + H2O <-> Adenosyl-cobyric acid + 1-Aminopropan-2-ol  (cytosol)

Thiamine metabolism
1. 4 amino 5 hydroxymethyl 2 methylpyrimidine synthetase
   5-amino-1-(5-phospho-D-ribosyl)imidazole + 2 H+ -> 4-Amino-5-hydroxymethyl-2-methylpyrimidine + Glycolaldehyde + Phosphate  (cytosol)
   Genes: k141_153_15
2. Thiazole synthesis from xylulose
   L-Cysteine + 1-deoxy-D-xylulose + Oxidized ferredoxin + L-Tyrosine -> 4-Hydroxy-benzyl alcohol + 4-Methyl-5-(2-hydroxyethyl)-thiazole + CO2 + Reduced ferredoxin + H2O + 2 H+ + Ammonium + Pyruvate  (cytosol)
   Genes: k141_153_11

Coenzymes and prosthetic groups
1. 4 amino 5 hydroxymethyl 2 methylpyrimidine synthetase
   5-amino-1-(5-phospho-D-ribosyl)imidazole + H2O -> 4-Amino-5-hydroxymethyl-2-methylpyrimidine + Glycolaldehyde + 0.5 O2 + Phosphate  (cytosol)
   Genes: k141_153_15
2. Biotin synthase, EC 2.8.1.6
   Dethiobiotin + 2 Sulfur -> Biotin + Hydrogen sulfide  (cytosol)
   Genes: k141_203_106

IMP Biosynthesis
1. Phosphoribosylaminoimidazole carboxylase, EC 4.1.1.21
   5-amino-1-(5-phospho-D-ribosyl)imidazole + CO2 <-> 5-amino-1-(5-phospho-D-ribosyl)imidazole-4-carboxylate + H+  (cytosol)
   Genes: k141_90_10 or (k141_90_10 and k141_90_11)

Stickland Reaction
1. Branched-chain-amino-acid transaminase
   (S)-3-Methyl-2-oxopentanoate + L-Glutamate <-> 2-Oxoglutarate + L-Isoleucine  (cytosol)
   Genes: k141_84_6
2. D-alanine transaminase, EC 2.6.1.21
   2-Oxoglutarate + D-Alanine <-> D-Glutamate + Pyruvate  (cytosol)
   Genes: k141_84_6 or k141_88_80

Ubiquinone Biosynthesis
1. S-adenosylmethione:2-demthylmenaquinone methyltransferase (menaquinone 8)
   2-Demethylmenaquinone 8 + S-Adenosyl-L-methionine + H+ -> S-Adenosyl-L-homocysteine + Menaquinol 8  (cytosol)
   Genes: k141_84_80

beta-Alanine metabolism
1. Nalpha-(beta-alanyl)-L-histidine hydrolase IR
   L-Carnosine + H2O -> Beta-Alanine + L-Histidine  (cytosol)
   Genes: k141_233_24
2. B alanine pyruvate aminotransferase, EC 2.6.1.18
   Beta-Alanine + Pyruvate <-> L-Alanine + Malonate semialdehyde  (cytosol)
   Genes: k141_203_107

Cofactor and Prosthetic Group Biosynthesis, Pantothenate and CoA Biosynthesis
1. ATP:pantetheine-4'-phosphate adenylyltransferase, EC 2.7.7.3
   ATP + H+ + Pantetheine 4'-phosphate -> Dephospho-CoA + Diphosphate  (cytosol)
   Genes: k141_277_32

Urea cycle/amino group metabolism
1. Arginase, EC 3.5.3.1
   L-Arginine + H2O -> Ornithine + Urea  (cytosol)
   Genes: k141_19_12

ARG transport
1. Arginine/ornithine antiporter
   L-Arginine [extracellular space] + Ornithine [cytosol] <-> L-Arginine [cytosol] + Ornithine [extracellular space]
   Genes: k141_124_7

Alternate Carbon and Nitrogen source, Ectoine Metabolism
1. DABA aminotransferase
   L-2,4-Diaminobutanoate + 2-Oxoglutarate + H+ <-> L-Aspartate 4-semialdehyde + L-Glutamate  (cytosol)
   Genes: k141_247_53
2. L aspartate semialdehyde dehydrogenase  NADP
   L-Aspartate 4-semialdehyde + H2O + Nicotinamide adenine dinucleotide phosphate -> L-Aspartate + 2 H+ + Nicotinamide adenine dinucleotide phosphate - reduced  (cytosol)
   Genes: k141_79_4

ROS Detoxification
1. Catalase, EC 1.11.1.21, 1.11.1.6
   2 Hydrogen peroxide -> 2 H2O + O2  (cytosol)
   Genes: k141_5_48 or k141_88_40
2. Superoxide dismutase, EC 1.15.1.1
   2 H+ + 2 Superoxide anion -> Hydrogen peroxide + O2  (cytosol)
   Genes: k141_234_39 or k141_5_9

Glycerolipid Synthesis
1. CDAPPA HP, EC 3.6.1.26
   CDP-Diacylglycerol Hp specific + H2O -> CMP + 2 H+ + Phosphatidic acid Hp specific  (cytosol)
   Genes: k141_5_20
2. DASYN HP, EC 2.7.7.41
   CTP + H+ + Phosphatidic acid Hp specific <-> CDP-Diacylglycerol Hp specific + Diphosphate  (cytosol)
   Genes: k141_30_41

Other Amino Acid Metabolism
1. Choline dehydrogenase, EC 1.1.1.1
   Choline + Nicotinamide adenine dinucleotide -> Betaine aldehyde + H+ + Nicotinamide adenine dinucleotide - reduced  (cytosol)
   Genes: k141_116_14 or k141_215_11
2. NH4OH dissociation
   H+ + Ammonium hydroxide <-> H2O + Ammonium  (cytosol)

Other function
1. Choline dehydrogenase  FAD dependent, EC 1.1.99.1
   Choline + Flavin adenine dinucleotide oxidized -> Betaine aldehyde + Flavin adenine dinucleotide reduced  (cytosol)
   Genes: k141_187_168

Carbon metabolism
1. MNXR26399
   Carbon monoxide + 2 Oxidized ferredoxin + H2O <-> CO2 + 2 Reduced ferredoxin + 2 H+  (cytosol)
   Genes: k141_241_5 and k141_241_7

Sulfite metabolism
1. Cyanide sulfurtransferase, EC 2.8.1.1
   Hydrogen cyanide + Thiosulfate -> H+ + Sulfite + Thiocyanate  (cytosol)
   Genes: k141_134_68 or k141_187_82 or k141_79_11 or k141_88_66
2. 3-Mercaptopyruvate:Cyanide Sulfurtransferase
   Mercaptopyruvate + Sulfite -> Pyruvate + Thiosulfate  (cytosol)
   Genes: k141_88_66

UTP/CTP de novo Synthesis
1. DHORD3, EC 1.3.3.1
   (S)-Dihydroorotate + Menaquinone 6 -> Menaquinol 6 + Orotate  (cytosol)
   Genes: k141_225_180

Alternate Carbon, Ascorbate and Aldarate Metabolism
1. 2 5 diketo D gluconate reductase
   2,5-diketo-D-gluconate + H+ + Nicotinamide adenine dinucleotide phosphate - reduced -> 2-Dehydro-D-gluconate + Nicotinamide adenine dinucleotide phosphate  (cytosol)
   Genes: k141_210_6

Pyrimidine catabolism
1. Dihydrouracil dehydrogenase (NADP), EC 1.3.1.2
   5,6-dihydrouracil + Nicotinamide adenine dinucleotide phosphate <-> H+ + Nicotinamide adenine dinucleotide phosphate - reduced + Uracil  (cytosol)
   Genes: k141_193_14 or (k141_193_14 and k141_63_10)

Methionine Salvage
1. Enolase-phosphatase E1, EC 3.1.3.77
   2,3-diketo-5-methylthio-1-phosphopentane + H2O -> 1,2-Dihydroxy-5-(methylthio)pent-1-en-3-one + Phosphate  (cytosol)

Methane metabolism
1. Formate dehydrogenase, EC 1.2.1.2
   Formate + Nicotinamide adenine dinucleotide -> CO2 + Nicotinamide adenine dinucleotide - reduced  (cytosol)
   Genes: k141_124_24 or k141_134_30 or k141_149_39 or k141_44_125 or k141_72_1 or k141_88_9 or (k141_226_7 and k141_72_1) or (k141_226_10 and k141_226_11 and k141_226_12 and k141_226_9)

Photosynthesis
1. Ferredoxin---NADP+ reductase, EC 1.18.1.2
   2 Reduced ferredoxin + H+ + Nicotinamide adenine dinucleotide phosphate <-> 2 Oxidized ferredoxin + Nicotinamide adenine dinucleotide phosphate - reduced  (cytosol)
   Genes: k141_262_39 or (k141_225_178 and k141_262_39)

Cholesterol metabolism
1. Farnesyltranstransferase, EC 2.5.1.29
   Farnesyl diphosphate + Isopentenyl diphosphate -> Geranylgeranyl diphosphate + Diphosphate  (cytosol)
   Genes: k141_198_26 or k141_30_39 or k141_63_36

Putative Transporters
1. D-glucarate transport via proton symport, reversible
   D-Glucarate [extracellular space] + H+ [extracellular space] -> D-Glucarate [cytosol] + H+ [cytosol]
   Genes: k141_273_87
2. 4-aminobutyrate/glutamate antiport
   4-Aminobutanoate [cytosol] + L-Glutamate [extracellular space] <-> 4-Aminobutanoate [extracellular space] + L-Glutamate [cytosol]
   Genes: k141_25_2

Glucan Metabolism
1. Glucan hydrolysis by beta-1,4- and beta-1,3 glucosidase
   Beta-1,3/1,4-glucan (Barley, n=4, Glc beta1->3,4 Glc) + 3 H2O -> 4 D-Glucose  (cytosol)
   Genes: k141_46_17
2. Glucan hydrolysis by beta-1,4- and beta-1,3 glucosidase
   Beta-1,3/1,4-glucan (Barley, n=6, Glc beta1->3,4 Glc) + 5 H2O -> 6 D-Glucose  (cytosol)
   Genes: k141_46_17

Calvin cycle/Pentose phosphate pathway
1. Glyoxalase I; Ni-dependent, EC 4.4.1.5
   (R)-S-Lactoylglutathione <-> Reduced glutathione + Methylglyoxal  (cytosol)
   Genes: k141_234_44

Hydrogen production
1. Bidirectional [NiFe] Hydrogenase, EC 1.12.1.3, 1.12.1.5
   H+ + Nicotinamide adenine dinucleotide phosphate - reduced <-> Hydrogen + Nicotinamide adenine dinucleotide phosphate  (cytosol)
   Genes: k141_225_153 and k141_91_96

Phenylacetyl-CoA pathway
1. 3-hydroxyadipyl-CoA dehydrogenase
   (3S)-3-Hydroxyadipyl-CoA -> Hydrogen + 3-Oxoadipyl-CoA  (cytosol)
   Genes: k141_105_5

Teichoic acid biosynthesis
1. Trans-hexaprenyltranstransferase, EC 2.5.1.-
   All trans Hexaprenyl diphosphate + Isopentenyl diphosphate -> All-trans-Heptaprenyl diphosphate + Diphosphate  (cytosol)
   Genes: k141_63_36

Tyrosine metabolism
1. 2-hydroxyhepta-2,4-diene-1,7-dioate isomerase
   2-Hydroxyhepta-2-4-dienedioate <-> 2-Oxohept-3-ene-1,7-dioate  (cytosol)
   Genes: k141_17_11
2. 2-oxo-hept-3-ene-1,7-dioate hydratase, EC 4.2.1.-
   2-Oxohept-3-ene-1,7-dioate + H2O -> 2,4-Dihydroxyhept-2-enedioate  (cytosol)
   Genes: k141_222_9

Transport of unknown mechanism
1. IBTOLt
   Isobutanol [cytosol] -> Isobutanol [extracellular space]
2. Inorganic phosphate exchange, diffusion
   Phosphate [cytosol] -> Phosphate [extracellular space]
   Genes: k141_123_2

Citrate cycle (TCA cycle)
1. Isocitrate dehydrogenase (NAD), EC 1.1.1.286, 1.1.1.41
   Isocitrate + Nicotinamide adenine dinucleotide <-> 2-Oxoglutarate + CO2 + Nicotinamide adenine dinucleotide - reduced  (cytosol)
   Genes: k141_225_5

Fatty acid elongation
1. B-ketoacyl synthetase (palmitate, n-C16:0), EC 2.3.1.41, 2.3.1.85
   Acetyl-CoA + 20 H+ + 7 Malonyl CoA + 14 Nicotinamide adenine dinucleotide phosphate - reduced -> 7 CO2 + 8 Coenzyme A + 6 H2O + Hexadecanoate (n-C16:0) + 14 Nicotinamide adenine dinucleotide phosphate  (cytosol)
   Genes: k141_13_22 or (k141_225_49 and k141_225_53) or (k141_225_49 and k141_225_51 and k141_225_52 and k141_247_35) or (k141_225_49 and k141_225_51 and k141_225_52 and k141_225_53 and k141_234_78 and k141_30_46)

Laminarine Metabolism
1. Laminaribiase
   H2O + Laminaribiose -> 2 D-Glucose  (cytosol)
   Genes: k141_46_17

Cofactor and Prosthetic Group Biosynthesis, Terpenoid backbone biosynthesis
1. 2-C-methyl-D-erythritol 4-phosphate cytidylyltransferase
   2-C-methyl-D-erythritol 4-phosphate + CTP + H+ -> 4-(cytidine 5'-diphospho)-2-C-methyl-D-erythritol + Diphosphate  (cytosol)
   Genes: k141_79_93

Inositol phosphate metabolism
1. Myo Inositol 1 phosphate synthase, EC 5.5.1.4
   D-Glucose 6-phosphate -> 1D-myo-Inositol 1-phosphate  (cytosol)
   Genes: k141_163_3

1 2 Propanediol Catabolism
1. Methylmalonate-semialdehyde dehydrogenase (propanol), EC 1.2.1.87
   Coenzyme A + Nicotinamide adenine dinucleotide + Propanal -> H+ + Nicotinamide adenine dinucleotide - reduced + Propanoyl-CoA  (cytosol)
   Genes: k141_222_10 or k141_267_43 or k141_99_12

Inositol Metabolism
1. Methylmalonate-semialdehyde dehydrogenase (malonic semialdehyde), EC 1.2.1.18, 1.2.1.27
   Coenzyme A + Malonate semialdehyde + Nicotinamide adenine dinucleotide -> Acetyl-CoA + CO2 + Nicotinamide adenine dinucleotide - reduced  (cytosol)
   Genes: k141_267_43 or k141_99_12

Mannitol Metabolism
1. Mannitol dehydrogenase (fructose), EC 1.1.1.11, 1.1.1.67
   D-Mannitol + Nicotinamide adenine dinucleotide -> D-Fructose + H+ + Nicotinamide adenine dinucleotide - reduced  (cytosol)
   Genes: k141_136_54
2. Mannitol dehydrogenase, EC 1.1.1.255
   D-Mannitol + Nicotinamide adenine dinucleotide <-> H+ + D-Mannose + Nicotinamide adenine dinucleotide - reduced  (cytosol)
   Genes: k141_136_54

Cofactor biosynthesis: Folate biosynthesis
1. 5, 10 methylenetetrahydrofolate reductase NADPH, EC 1.5.1.20
   2 H+ + 5,10-Methylenetetrahydrofolate + Nicotinamide adenine dinucleotide phosphate - reduced -> 5-Methyltetrahydrofolate + Nicotinamide adenine dinucleotide phosphate  (cytosol)
   Genes: k141_53_10

Nitrite metabolism
1. NAR_syn_2
   Reduced ferredoxin + 2 H+ + Nitrate -> Oxidized ferredoxin + H2O + Nitrite  (cytosol)
   Genes: k141_124_24
2. NTRARz
   Nitrate + Reduced thioredoxin -> H2O + Nitrite + Oxidized thioredoxin  (cytosol)
   Genes: k141_197_22

Other
1. Ammomnium proton dissociation
   H+ + Ammonia <-> Ammonium  (cytosol)
   Genes: none (spontaneous)

NO3 transport
1. Nitrate transport, extracellular
   Nitrate [extracellular space] <-> Nitrate [cytosol]
   Genes: k141_91_42 or k141_91_61

Biomass and maintenance functions
1. Nucleoside-triphosphatase (ATP), EC 3.6.1.15, 3.6.1.3, 3.6.1.5, 3.6.1.8, 3.6.3.1, 3.6.3.10, 3.6.3.11, 3.6.3.12, 3.6.3.14, 3.6.3.15, 3.6.3.16, 3.6.3.17, 3.6.3.18, 3.6.3.19, 3.6.3.2, 3.6.3.20, 3.6.3.21, 3.6.3.22, 3.6.3.23, 3.6.3.24, 3.6.3.25, 3.6.3.26, 3.6.3.27, 3.6.3.28, 3.6.3.29, 3.6.3.3, 3.6.3.30, 3.6.3.31, 3.6.3.32, 3.6.3.33, 3.6.3.34, 3.6.3.35, 3.6.3.36, 3.6.3.37, 3.6.3.38, 3.6.3.39, 3.6.3.4, 3.6.3.40, 3.6.3.41, 3.6.3.42, 3.6.3.43, 3.6.3.44, 3.6.3.46, 3.6.3.47, 3.6.3.48, 3.6.3.49, 3.6.3.5, 3.6.3.50, 3.6.3.51, 3.6.3.52, 3.6.3.53, 3.6.3.54, 3.6.3.6, 3.6.3.7, 3.6.3.8, 3.6.3.9, 3.6.4.1, 3.6.4.10, 3.6.4.11, 3.6.4.12, 3.6.4.13, 3.6.4.2, 3.6.4.3, 3.6.4.4, 3.6.4.5, 3.6.4.6, 3.6.4.7, 3.6.4.8, 3.6.4.9
   ATP + H2O -> ADP + H+ + Phosphate  (cytosol)
   Genes: k141_282_101 or k141_44_40
2. ATP maintenance requirement, EC 3.6.1.15, 3.6.1.3, 3.6.1.5
   ATP + H2O -> ADP + H+ + Phosphate  (cytosol)

Tryptophan metabolism
1. ODH2E
   2 Oxoadipate + Coenzyme A + Nicotinamide adenine dinucleotide -> CO2 + Glutaryl-CoA mitochondria + Nicotinamide adenine dinucleotide - reduced  (cytosol)
   Genes: k141_203_161
2. Tryptophan transaminase, EC 2.6.1.27
   2-Oxoglutarate + L-Tryptophan <-> L-Glutamate + Indolepyruvate  (cytosol)
   Genes: k141_140_4 or k141_197_27 or k141_81_19 or k141_91_103

Porphyrin and chlorophyll metabolism
1. PC2DHG
   Dihydrosirohydrochlorin + Nicotinamide adenine dinucleotide phosphate -> H+ + Nicotinamide adenine dinucleotide phosphate - reduced + Sirohydrochlorin  (cytosol)
   Genes: k141_187_31

Gluconeogenesis
1. Pyruvate dehydrogenase (lipoamide), EC 1.2.4.1
   H+ + Lipoamide + Pyruvate -> S-Acetyldihydrolipoamide + CO2  (cytosol)
   Genes: k141_256_23 or (k141_203_160 and k141_256_23) or (k141_203_160 and k141_217_3 and k141_256_23)
2. Pyruvate dehydrogenase (dihydrolipoamide) reversible, EC 2.3.1.12, 2.3.1.168
   S-Acetyldihydrolipoamide + Coenzyme A <-> Acetyl-CoA + Dihydrolipoamide  (cytosol)
   Genes: k141_203_160 or k141_256_22

Phenylalanine metabolism
1. Phenethylamine oxidase, EC 1.4.3.21, 1.4.3.22, 1.4.3.4, 1.4.3.6
   H2O + O2 + Phenethylamine -> Hydrogen peroxide + Ammonium + Phenylacetaldehyde  (cytosol)
2. D Amino acid dehydrogenase  phe D
   Flavin adenine dinucleotide oxidized + H2O + D-phenylalanine + 2 H+ -> Flavin adenine dinucleotide reduced + Ammonium + Phenylpyruvate  (cytosol)
   Genes: k141_17_21

Aromatic Compounds Degradation, Phenylacetyl CoA Catabolom
1. Phenethylamine pqq  oxidoreductase  deaminating
   H2O + Phenethylamine + Pyrroloquinoline-quinone -> Ammonium + Phenylacetaldehyde + Reduced pyrroloquinoline-quinone  (periplasm)

Pyruvate metabolism/TCA Reactions
1. Phosphoenolpyruvate carboxylase
   Bicarbonate + Phosphoenolpyruvate -> Oxaloacetate + Phosphate  (cytosol)
   Genes: k141_5_61

Glyoxylate Biosynthesis
1. PHCHGS
   L 1 Pyrroline 3 hydroxy 5 carboxylate + H2O + H+ <-> L 4 Hydroxyglutamate semialdehyde  (cytosol)

Aromatic Compounds Degradation, Homogentisate pathway
1. L Phenylalanine tetrahydrobiopterinoxygen oxidoreductase  Tetrahydromonapterin
   O2 + L-Phenylalanine + Tetrahydromonapterin -> Dihydromonapterin + H2O + L-Tyrosine  (cytosol)

Phosphonate and phosphate metabolism
1. PHNO
   H2O + Nicotinamide adenine dinucleotide + Phosphonate <-> 3 H+ + Nicotinamide adenine dinucleotide - reduced + Phosphate  (cytosol)
   Genes: k141_44_101 or k141_44_102

CoA Biosynthesis
1. 4'-Phosphopantothenate:L-cysteine ligase, EC 6.3.2.5
   D-4'-Phosphopantothenate + ATP + L-Cysteine -> N-((R)-4-Phosphopantothenoyl)-L-cysteine + AMP + H+ + Diphosphate  (cytosol)
   Genes: k141_277_27

Amino acid metabolism: Proline and Arginine metabolism
1. Prolyl 4-hydroxylase, EC 1.14.11.2
   2-Oxoglutarate + O2 + L-Proline -> Trans 4 Hydroxy L proline + CO2 + Succinate  (cytosol)

Translation
1. Pseudouridylate synthase
   Alpha-D-Ribose 5-phosphate + Uracil -> H2O + Pseudouridine 5 phosphate  (cytosol)
   Genes: k141_225_58 or k141_32_2

Vitamin B6 metabolism
1. Pyridoxine:NADP+ 4-oxidoreductase, EC 1.1.1.65
   H+ + Nicotinamide adenine dinucleotide phosphate - reduced + Pyridoxal -> Nicotinamide adenine dinucleotide phosphate + Pyridoxine  (cytosol)
   Genes: k141_198_28 or k141_88_79

Raffinose Metabolism
1. Raffinose hydrolyzing enzyme, EC 3.2.1.26
   H2O + Raffinose -> D-Fructose + Melibiose  (cytosol)

siderophore biosynthesis
1. Salicylate synthase, EC 4.2.99.21
   Isochorismate -> Pyruvate + Salicylate  (cytosol)
   Genes: k141_13_29

superoxide radicals degradation
1. Superoxide dismutase, EC 1.15.1.1
   2 H+ + 2 Superoxide anion -> Hydrogen peroxide + O2  (periplasm)
   Genes: k141_234_49

FUM transport
1. Succinate:fumarate antiporter
   Fumarate [extracellular space] + Succinate [cytosol] <-> Fumarate [cytosol] + Succinate [extracellular space]
   Genes: k141_44_63

Sulfur Cysteine and methionine metabolism
1. Ferredoxin-sulfite reductase, EC 1.8.7.1
   6 Reduced ferredoxin + 8 H+ + Sulfite -> 6 Oxidized ferredoxin + 3 H2O + Hydrogen sulfide  (cytosol)
   Genes: k141_79_110

Aminosugar metabolism
1. UDP-N-acetyl-D-glucosamine 2-epimerase (Hydrolysis), EC 3.2.1.183, 5.1.3.14, 5.1.3.7
   H2O + UDP-N-acetyl-D-glucosamine <-> N-Acetyl-D-mannosamine + H+ + UDP  (cytosol)
   Genes: k141_190_52 or k141_190_57 or k141_84_21
2. UDP-N-acetylglucosamine 4-epimerase, EC 5.1.3.2, 5.1.3.7
   UDP-N-acetyl-D-glucosamine <-> UDP-N-acetyl-D-galactosamine  (cytosol)
   Genes: k141_190_52 or k141_203_123

UREA CYCLE
1. Urease, EC 3.5.1.5
   H2O + 2 H+ + Urea -> CO2 + 2 Ammonium  (cytosol)
   Genes: k141_79_67